Pathway: Propanoate metabolism - Halomonas sp. M1
KEGG pathway hamz00640
Organism: Halomonas sp. M1 (Prokaryotes > Bacteria > other Gammaproteobacteria > Halomonas)
The steps and any description are KEGG's general ones. This genome's genes are matched to them by orthology.
Only part of this genome's gene assignments is listed here.
Class: Metabolism > Carbohydrate metabolism

[Methylcitrate cycle (module M00982, complete in this genome)]
(1) Oxaloacetate + Propanoyl-CoA <=> 2-Methylcitrate. 2-Methylcitrate + CoA <=> Propanoyl-CoA + Oxaloacetate + H2O (R00931, EC 2.3.3.5). Catalysed by 2-methylcitrate synthase: prpC (P8S55_16880).
(2) 2-Methylcitrate => 2-Methyl-trans-aconitate. 2-Methylcitrate <=> 2-Methyl-trans-aconitate + H2O (R11263, EC 4.2.1.117). Catalysed by 2-methylcitrate dehydratase (2-methyl-trans-aconitate forming): acnD (P8S55_16885).
(3) 2-Methyl-trans-aconitate <=> (Z)-But-2-ene-1,2,3-tricarboxylate (R11264, EC 5.3.3.-). Catalysed by 2-methylaconitate isomerase: prpF (P8S55_16890).
(4) (Z)-But-2-ene-1,2,3-tricarboxylate <=> (2S,3R)-3-Hydroxybutane-1,2,3-tricarboxylate. (2S,3R)-3-Hydroxybutane-1,2,3-tricarboxylate <=> (Z)-But-2-ene-1,2,3-tricarboxylate + H2O (R04425, EC 4.2.1.99). Catalysed by aconitate hydratase 2 / 2-methylisocitrate dehydratase: acnB (P8S55_01275); aconitate hydratase A / 2-methylisocitrate dehydratase: acnA (P8S55_13210).
(5) (2S,3R)-3-Hydroxybutane-1,2,3-tricarboxylate <=> Succinate. (2S,3R)-3-Hydroxybutane-1,2,3-tricarboxylate <=> Pyruvate + Succinate (R00409, EC 4.1.3.30). Catalysed by methylisocitrate lyase: prpB (P8S55_16875).
(6) Succinate => Fumarate. Quinone + Succinate <=> Hydroquinone + Fumarate (R02164, EC 1.3.5.1). Catalysed by succinate dehydrogenase flavoprotein subunit: sdhA (P8S55_06010); succinate dehydrogenase cytochrome b subunit: sdhC (P8S55_06020); succinate dehydrogenase membrane anchor subunit: sdhD (P8S55_06015); succinate dehydrogenase flavoprotein subunit: frdA (P8S55_09035); succinate dehydrogenase iron-sulfur subunit: P8S55_09030; succinate dehydrogenase subunit C: P8S55_09025.
(7) Fumarate => (S)-Malate. (S)-Malate <=> Fumarate + H2O (R01082, EC 4.2.1.2). Catalysed by fumarate hydratase, class II: P8S55_01120.
(8) (S)-Malate => Oxaloacetate. Reaction R00342 or R00361.

[Further reactions]
* Propenoyl-CoA <=> 3-Hydroxypropionyl-CoA. 3-Hydroxypropionyl-CoA <=> Propenoyl-CoA + H2O (R03045, EC 4.2.1.17). Catalysed by 3-hydroxyacyl-CoA dehydrogenase / enoyl-CoA hydratase / 3-hydroxybutyryl-CoA epimerase / enoyl-CoA isomerase: fadB (P8S55_00120).
* Propanoyl-CoA <=> Propionyladenylate. Propionyladenylate + CoA <=> AMP + Propanoyl-CoA (R00926, EC 6.2.1.1, 6.2.1.17). Catalysed by acetyl-CoA synthetase: acs (P8S55_07700); propionyl-CoA synthetase: P8S55_01845.
* Propionyladenylate <=> Propanoate. ATP + Propanoate <=> Diphosphate + Propionyladenylate (R01354, EC 6.2.1.1, 6.2.1.17). Catalysed by acetyl-CoA synthetase: acs; propionyl-CoA synthetase: P8S55_01845.
* Propanoyl phosphate <=> Propanoyl-CoA. Propanoyl-CoA + Orthophosphate <=> Propanoyl phosphate + CoA (R00921, EC 2.3.1.8). Catalysed by phosphate acetyltransferase: P8S55_02835; phosphate acetyltransferase: pta (P8S55_06780).
* Enzyme N6-(dihydrolipoyl)lysine => Enzyme N6-(lipoyl)lysine. Enzyme N6-(dihydrolipoyl)lysine + NAD+ <=> Enzyme N6-(lipoyl)lysine + NADH + H+ (R07618, EC 1.8.1.4). Catalysed by dihydrolipoyl dehydrogenase: P8S55_09750.
* beta-Alanine <=> 3-Oxopropanoate. beta-Alanine + 2-Oxoglutarate <=> 3-Oxopropanoate + L-Glutamate (R00908, EC 2.6.1.19). Catalysed by 4-aminobutyrate aminotransferase / (S)-3-amino-2-methylpropionate transaminase / 5-aminovalerate transaminase: gabT (P8S55_09070), gabT (P8S55_14820).
* Acetyl-CoA => Malonyl-CoA. ATP + Acetyl-CoA + HCO3- <=> ADP + Orthophosphate + Malonyl-CoA (R00742, EC 6.4.1.2). Catalysed by acetyl-CoA carboxylase, biotin carboxylase subunit: accC (P8S55_02720); acetyl-CoA carboxylase carboxyl transferase subunit beta: accD (P8S55_01010); acetyl-CoA carboxylase biotin carboxyl carrier protein: accB (P8S55_02715).
* Succinate <=> Succinyl-CoA. ATP + Succinate + CoA <=> ADP + Orthophosphate + Succinyl-CoA (R00405, EC 6.2.1.5). Catalysed by succinyl-CoA synthetase alpha subunit: sucD (P8S55_05980); succinyl-CoA synthetase beta subunit: sucC (P8S55_05985).

[Modules complete in this genome]
* Methylcitrate cycle (M00982)
